One subsystem of KBase model GCF_000305785.2, a genome-scale metabolic model of Simiduia agarivorans SA1 = DSM 21679: 15 reactions and 13 genes.
The model file names no subsystems; reactions are grouped by the subsystem or pathway that their identifiers have in BiGG, VMH, KEGG or MetaCyc, so a group may be only a fragment of its pathway.

1. L-Tyrosine:2-oxoglutarate aminotransferase, EC 2.6.1.1, 2.6.1.5, 2.6.1.57
   2-Oxoglutarate + L-Tyrosine ⇌ L-Glutamate + p-hydroxyphenylpyruvate  (cytosol)
   Genes: (M5M_RS16895 and M5M_RS04535 and M5M_RS05925 and M5M_RS04110) or M5M_RS16925
   KEGG R00734

2. 4-Hydroxyphenylpyruvate:oxygen oxidoreductase (hydroxylating,decarboxylating), EC 1.13.11.27
   O2 + p-hydroxyphenylpyruvate ⇌ CO2 + Homogentisate  (cytosol)
   Genes: M5M_RS14620
   KEGG R02521

3. chorismate pyruvate-lyase (4-hydroxybenzoate-forming), EC 4.1.3.40
   Chorismate → Pyruvate + 4-Hydroxybenzoate  (cytosol)
   Genes: M5M_RS12415
   KEGG R01302

4. solanesyl-diphosphate:4-hydroxybenzoate nonaprenyltransferase, EC 2.5.1.39
   4-Hydroxybenzoate + Solanesyl diphosphate ⇌ PPi + H+ + Nonaprenyl-4-hydroxybenzoate  (cytosol)
   Genes: M5M_RS12410
   KEGG R07273

5. all-trans-octaprenyl-diphosphate:4-hydroxybenzoate 3-octaprenyltransferase, EC 2.5.1.-, 2.5.1.39
   4-Hydroxybenzoate + Farnesylfarnesylgeraniol → PPi + H+ + 3-Octaprenyl-4-hydroxybenzoate  (cytosol)
   Genes: M5M_RS12410
   KEGG R05615

6. 3-octaprenyl-4-hydroxybenzoate carboxy-lyase, EC 4.1.1.-
   H+ + 3-Octaprenyl-4-hydroxybenzoate → CO2 + 2-Octaprenylphenol  (cytosol)
   Genes: M5M_RS11245 or M5M_RS08050
   KEGG R04986

7. rxn03394, EC 1.14.13.-
   NADPH + O2 + H+ + 2-Octaprenylphenol → H2O + NADP + 2-Octaprenyl-6-hydroxyphenol  (cytosol)
   Genes: M5M_RS14365
   KEGG R04987

8. S-adenosyl-L-methionine:3-(all-trans-octaprenyl)benzene-1,2-diol 2-O-methyltransferase, EC 2.1.1.222
   S-Adenosyl-L-methionine + 2-Octaprenyl-6-hydroxyphenol ⇌ S-Adenosyl-homocysteine + H+ + 2-Octaprenyl-6-methoxyphenol  (cytosol)
   Genes: M5M_RS02505
   KEGG R04988

9. 3-demethylubiquinone-9 3-o-methyltransferase, EC 2.1.1.64
   S-Adenosyl-L-methionine + 2-Octaprenyl-3-methyl-5-hydroxy-6-methoxy-1,4-benzoquinone ⇌ S-Adenosyl-homocysteine + H+ + Ubiquinone-8  (cytosol)
   Genes: M5M_RS02505
   KEGG R05614

10. rxn03397_c0, EC 2.1.1.201
   S-Adenosyl-L-methionine + 2-Octaprenyl-6-methoxy-1,4-benzoquinone → S-Adenosyl-homocysteine + H+ + 2-Octaprenyl-3-methyl-6-methoxy-1,4-benzoquinone  (cytosol)
   KEGG R04990

11. 2-Octaprenyl-3-methyl-6-methoxy-1,4-benzoquinone ,NADPH2:oxygen oxidoreductase, EC 1.14.13.-
   NADPH + O2 + H+ + 2-Octaprenyl-3-methyl-6-methoxy-1,4-benzoquinone → H2O + NADP + 2-Octaprenyl-3-methyl-5-hydroxy-6-methoxy-1,4-benzoquinone  (cytosol)
   Genes: M5M_RS13905
   KEGG R06146

12. (1R,6R)-6-hydroxy-2-succinylcyclohexa-2,4-diene-1-carboxylate hydrolyase (2-succinylbenzoate-forming), EC 4.2.1.113
   SHCHC → H2O + Succinylbenzoate  (cytosol)
   KEGG R04031

13. O-Succinylbenzoate:CoA ligase (AMP-forming), EC 6.2.1.26
   ATP + CoA + Succinylbenzoate → PPi + AMP + H+ + Succinylbenzoyl-CoA  (cytosol)
   KEGG R04030

14. O-Succinylbenzoyl-CoA 1,4-dihydroxy-2-naphthoate-lyase, EC 4.1.3.36
   Succinylbenzoyl-CoA → CoA + 1-4-Dihydroxy-2-naphthoate  (cytosol)
   KEGG R04150

15. Chorismate hydroxymutase, EC 5.4.4.2, 5.4.99.6
   Chorismate → Isochorismate  (cytosol)
   KEGG R01717

Genes: M5M_RS02505, M5M_RS12410, M5M_RS16895, M5M_RS04535, M5M_RS05925, M5M_RS04110, M5M_RS16925, M5M_RS12415, M5M_RS13905, M5M_RS14620, M5M_RS11245, M5M_RS08050, M5M_RS14365

Subsystem: Ubiquinone and other terpenoid-quinone biosynthesis